Pentose phosphate pathway - Escherichia coli K-12 C3026
KEGG pathway ecoc00030
Organism: Escherichia coli K-12 C3026 (Prokaryotes > Bacteria > Enterobacteria > Escherichia)
Derived from the reference map by orthology, which does not show that the pathway is active here.
Class: Metabolism > Carbohydrate metabolism

Pentose phosphate pathway (Pentose phosphate cycle) (module M00004, complete in this genome)
(1) beta-D-Glucose 6-phosphate => D-Glucono-1,5-lactone 6-phosphate. beta-D-Glucose 6-phosphate + NADP+ <=> D-Glucono-1,5-lactone 6-phosphate + NADPH + H+ (R02736, EC 1.1.1.363, 1.1.1.49). Catalysed by glucose-6-phosphate 1-dehydrogenase: C3026_10550. Alternatively: beta-D-Glucose 6-phosphate + NAD+ <=> D-Glucono-1,5-lactone 6-phosphate + NADH + H+ (R10907, EC 1.1.1.363). Catalysed by glucose-6-phosphate 1-dehydrogenase: C3026_10550.
(2) D-Glucono-1,5-lactone 6-phosphate => 6-Phospho-D-gluconate. D-Glucono-1,5-lactone 6-phosphate + H2O <=> 6-Phospho-D-gluconate (R02035, EC 3.1.1.31). Catalysed by 6-phosphogluconolactonase: C3026_03890.
(3) 6-Phospho-D-gluconate => D-Ribulose 5-phosphate. 6-Phospho-D-gluconate + NADP+ <=> D-Ribulose 5-phosphate + CO2 + NADPH + H+ (R01528, EC 1.1.1.44). Catalysed by 6-phosphogluconate dehydrogenase: C3026_11435. Alternatively: 6-Phospho-D-gluconate + NAD+ <=> D-Ribulose 5-phosphate + CO2 + NADH + H+ (R10221, EC 1.1.1.343). Catalysed by 6-phosphogluconate dehydrogenase: C3026_11435.
(4) D-Ribulose 5-phosphate <=> D-Xylulose 5-phosphate (R01529, EC 5.1.3.1). Catalysed by ribulose-phosphate 3-epimerase: C3026_18375.
(5) From the product of step 3: D-Ribulose 5-phosphate <=> D-Ribose 5-phosphate. D-Ribose 5-phosphate <=> D-Ribulose 5-phosphate (R01056, EC 5.3.1.6). Catalysed by ribose 5-phosphate isomerase A: C3026_15970; ribose 5-phosphate isomerase B: C3026_22110.
(6) D-Ribose 5-phosphate + D-Xylulose 5-phosphate <=> Sedoheptulose 7-phosphate + D-Glyceraldehyde 3-phosphate. Sedoheptulose 7-phosphate + D-Glyceraldehyde 3-phosphate <=> D-Ribose 5-phosphate + D-Xylulose 5-phosphate (R01641, EC 2.2.1.1). Catalysed by transketolase: C3026_13675, C3026_16070.
(7) Sedoheptulose 7-phosphate + D-Glyceraldehyde 3-phosphate <=> D-Erythrose 4-phosphate + D-Fructose 6-phosphate (R08575, EC 2.2.1.2). Catalysed by transaldolase: C3026_00045, C3026_13670.
(8) D-Erythrose 4-phosphate + D-Xylulose 5-phosphate <=> D-Fructose 6-phosphate + D-Glyceraldehyde 3-phosphate. D-Fructose 6-phosphate + D-Glyceraldehyde 3-phosphate <=> D-Erythrose 4-phosphate + D-Xylulose 5-phosphate (R01067, EC 2.2.1.1). Catalysed by transketolase: C3026_13675, C3026_16070.
(9) D-Fructose 6-phosphate <=> alpha-D-Glucose 6-phosphate. alpha-D-Glucose 6-phosphate <=> D-Fructose 6-phosphate (R13199, EC 5.3.1.9). Catalysed by glucose-6-phosphate isomerase: pgi (C3026_21740).
(10) alpha-D-Glucose 6-phosphate <=> beta-D-Glucose 6-phosphate (R02739, EC 5.3.1.9). Catalysed by glucose-6-phosphate isomerase: pgi.

Entner-Doudoroff pathway, glucose-6P => glyceraldehyde-3P + pyruvate (module M00008, complete in this genome)
(1) beta-D-Glucose 6-phosphate => D-Glucono-1,5-lactone 6-phosphate. Reaction R02736 (C3026_10550), as in step 1 of module M00004.
(2) D-Glucono-1,5-lactone 6-phosphate => 6-Phospho-D-gluconate. Reaction R02035 (C3026_03890), as in step 2 of module M00004.
(3) 6-Phospho-D-gluconate => 2-Dehydro-3-deoxy-6-phospho-D-gluconate. 6-Phospho-D-gluconate <=> 2-Dehydro-3-deoxy-6-phospho-D-gluconate + H2O (R02036, EC 4.2.1.12). Catalysed by phosphogluconate dehydratase: C3026_10545.
(4) 2-Dehydro-3-deoxy-6-phospho-D-gluconate <=> D-Glyceraldehyde 3-phosphate + Pyruvate (R05605, EC 4.1.2.14). Catalysed by 2-dehydro-3-deoxyphosphogluconate aldolase / (4S)-4-hydroxy-2-oxoglutarate aldolase: C3026_10540.

Formaldehyde assimilation, ribulose monophosphate pathway (module M00345, partly present)
(1) D-Ribulose 5-phosphate + Formaldehyde <=> D-arabino-Hex-3-ulose 6-phosphate. Reaction R05338. No gene is listed for this step.
(2) D-arabino-Hex-3-ulose 6-phosphate <=> D-Fructose 6-phosphate. Reaction R05339. No gene is listed for this step.
(3) D-Fructose 6-phosphate => D-Fructose 1,6-bisphosphate. ATP + D-Fructose 6-phosphate <=> ADP + D-Fructose 1,6-bisphosphate (R00756, EC 2.7.1.11). Catalysed by 6-phosphofructokinase 1: C3026_21170; 6-phosphofructokinase 2: C3026_09855.
(4) D-Fructose 1,6-bisphosphate <=> D-Glyceraldehyde 3-phosphate. D-Fructose 1,6-bisphosphate <=> Glycerone phosphate + D-Glyceraldehyde 3-phosphate (R01068, EC 4.1.2.13). Catalysed by fructose-bisphosphate aldolase, class II: C3026_16025; fructose-bisphosphate aldolase, class I: C3026_11770.

Further reactions
  D-Ribose 5-phosphate <=> 5-Phospho-alpha-D-ribose 1-diphosphate. ATP + D-Ribose 5-phosphate <=> AMP + 5-Phospho-alpha-D-ribose 1-diphosphate (R01049, EC 2.7.6.1). Catalysed by ribose-phosphate pyrophosphokinase: C3026_07095.
  2-Dehydro-3-deoxy-D-gluconate => 2-Dehydro-3-deoxy-6-phospho-D-gluconate. ATP + 2-Dehydro-3-deoxy-D-gluconate <=> ADP + 2-Dehydro-3-deoxy-6-phospho-D-gluconate (R01541, EC 2.7.1.45). Catalysed by 2-dehydro-3-deoxygluconokinase: C3026_19105.
  D-Fructose 1,6-bisphosphate => D-Fructose 6-phosphate. D-Fructose 1,6-bisphosphate + H2O <=> D-Fructose 6-phosphate + Orthophosphate (R00762, EC 3.1.3.11). Catalysed by fructose-1,6-bisphosphatase II: C3026_16050, C3026_21215; fructose-1,6-bisphosphatase I: C3026_22845.
  alpha-D-Glucose 6-phosphate <=> beta-D-Fructose 6-phosphate (R02740, EC 5.3.1.9). Catalysed by glucose-6-phosphate isomerase: pgi.
  D-Gluconic acid => 6-Phospho-D-gluconate. ATP + D-Gluconic acid <=> ADP + 6-Phospho-D-gluconate (R01737, EC 2.7.1.12). Catalysed by gluconokinase: gntK (C3026_18625), idnK (C3026_23020).
  D-Gluconic acid <=> 2-Keto-D-gluconic acid. D-Gluconic acid + NADP+ <=> 2-Keto-D-gluconic acid + NADPH + H+ (R01739, EC 1.1.1.215). Catalysed by glyoxylate/hydroxypyruvate/2-ketogluconate reductase: C3026_19260.
  D-Ribose <=> D-Ribose 5-phosphate. ATP + D-Ribose <=> ADP + D-Ribose 5-phosphate (R01051, EC 2.7.1.15). Catalysed by ribokinase: C3026_20325.
  alpha-D-Ribose 1-phosphate <=> D-Ribose 5-phosphate (R01057, EC 5.4.2.2, 5.4.2.7). Catalysed by phosphoglucomutase: C3026_03430; phosphopentomutase: C3026_18345, C3026_23685.
  2-Deoxy-D-ribose 1-phosphate <=> 2-Deoxy-D-ribose 5-phosphate (R02749, EC 5.4.2.7). Catalysed by phosphopentomutase: C3026_18345, C3026_23685.
  2-Deoxy-D-ribose 5-phosphate <=> D-Glyceraldehyde 3-phosphate. 2-Deoxy-D-ribose 5-phosphate <=> D-Glyceraldehyde 3-phosphate + Acetaldehyde (R01066, EC 4.1.2.4). Catalysed by deoxyribose-phosphate aldolase: C3026_23675.
  Deoxyribose <=> 2-Deoxy-D-ribose 5-phosphate. 2-Deoxy-D-ribose 5-phosphate + ADP <=> Deoxyribose + ATP (R02750, EC 2.7.1.15). Catalysed by ribokinase: C3026_20325.
  D-Glucose => D-Glucono-1,5-lactone. D-Glucose + Ubiquinone <=> D-Glucono-1,5-lactone + Ubiquinol (R06620, EC 1.1.5.2). Catalysed by quinoprotein glucose dehydrogenase: C3026_00525.
  D-Ribose 1,5-bisphosphate => 5-Phospho-alpha-D-ribose 1-diphosphate. D-Ribose 1,5-bisphosphate + ATP <=> 5-Phospho-alpha-D-ribose 1-diphosphate + ADP (R06836, EC 2.7.4.23). Catalysed by ribose 1,5-bisphosphokinase: C3026_22130.

Modules complete in this genome
  Glucuronate degradation, glucuronate => pyruvate + glyceraldehyde-3P (M00061)
  Pentose phosphate pathway (Pentose phosphate cycle) (M00004)
  PRPP biosynthesis, ribose-5P => PRPP (M00005)
  Pentose phosphate pathway, oxidative phase, glucose-6P => ribulose-5P (M00006)
  Pentose phosphate pathway, non-oxidative phase, fructose-6P => ribose-5P (M00007)
  Entner-Doudoroff pathway, glucose-6P => glyceraldehyde-3P + pyruvate (M00008)
  Galacturonate degradation, bacteria, galacturonate => pyruvate + glyceraldehyde-3P (M00631)
